# Cardiolipin Biosynthesis CL(18:1(9Z)/18:2(9Z,12Z)/18:4(6Z,9Z,12Z,15Z)/22:6(4Z,7Z,10Z,13Z,16Z,19Z)) (SMP0292300)

Organism: Mus musculus
Category: Metabolite Pathway / Metabolic

## Description
Cardiolipin (CL) is an important component of the inner mitochondrial membrane where it constitutes about 20% of the total lipid composition. It is essential for the optimal function of numerous enzymes that are involved in mitochondrial energy metabolism (Wikipedia). Cardiolipin biosynthesis occurs mainly in the mitochondria, but there also exists an alternative synthesis route for CDP-diacylglycerol that takes place in the endoplasmic reticulum. This second route may supplement this pathway. All membrane-localized enzymes are coloured dark green in the image. First, dihydroxyacetone phosphate (or glycerone phosphate) from glycolysis is used by the cytosolic enzyme glycerol-3-phosphate dehydrogenase [NAD(+)] to synthesize sn-glycerol 3-phosphate. Second, the mitochondrial outer membrane enzyme glycerol-3-phosphate acyltransferase esterifies an acyl-group to the sn-1 position of sn-glycerol 3-phosphate to form 1-acyl-sn-glycerol 3-phosphate (lysophosphatidic acid or LPA). Third, the enzyme 1-acyl-sn-glycerol-3-phosphate acyltransferase converts LPA into phosphatidic acid (PA or 1,2-diacyl-sn-glycerol 3-phosphate) by esterifying an acyl-group to the sn-2 position of the glycerol backbone. PA is then transferred to the inner mitochondrial membrane to continue cardiolipin synthesis. Fourth, magnesium-dependent phosphatidate cytidylyltransferase catalyzes the conversion of PA into CDP-diacylglycerol. Fifth, CDP-diacylglycerol--glycerol-3-phosphate 3-phosphatidyltransferase synthesizes phosphatidylglycerophosphate (PGP). Sixth, phosphatidylglycerophosphatase and protein-tyrosine phosphatase dephosphorylates PGP to form phosphatidylglycerol (PG). Last, cardiolipin synthase catalyzes the synthesis of cardiolipin by transferring a phosphatidyl group from a second CDP-diacylglycerol to PG. It requires a divalent metal cation cofactor.

## Proteins
Glycerol-3-phosphate dehydrogenase [NAD(+)], cytoplasmic (Gpd1, P13707); Glycerol-3-phosphate dehydrogenase [NAD(+)], cytoplasmic (Gpd1, Q5DTS5); 1-Acyl-sn-glycerol-3-phosphate acyltransferase epsilon (Agpat5, Q9D1E8); 1-acyl-sn-glycerol-3-phosphate acyltransferase epsilon (Agpat5, Q8CGN6); Phosphatidate cytidylyltransferase 2 (Cds2, Q99L43); Phosphatidate cytidylyltransferase 2 (Cds2, Q6NSU1); CDP-diacylglycerol--glycerol-3-phosphate 3-phosphatidyltransferase, mitochondrial (Pgs1, Q8BHF7); CDP-diacylglycerol--glycerol-3-phosphate 3-phosphatidyltransferase, mitochondrial (Pgs1, Q8R4R7); Phosphatidylglycerophosphatase and protein-tyrosine phosphatase 1 (Ptpmt1, Q66GT5); Phosphatidylglycerophosphatase and protein-tyrosine phosphatase 1 (Ptpmt1, Q9D622); Glycerol-3-phosphate acyltransferase; Cardiolipin synthase

## Genes in the diagram
Gpam, Crls1

## Metabolites
CDP-DG(18:1(9Z)/18:2(9Z,12Z)); Coenzyme A; Cytidine monophosphate; Cytidine triphosphate; Dihydroxyacetone phosphate; Glycerol 3-phosphate; Hydrogen Ion; Linoleoyl-CoA; LysoPA(18:1(9Z)/0:0); NAD; NADH; Oleoyl-CoA; PA(18:1(9Z)/18:2(9Z,12Z)); PG(16:0/16:0); PGP(18:1(9Z)/18:2(9Z,12Z)); Phosphate; Pyrophosphate; Water

## Reactions among these elements
1. Dihydroxyacetone phosphate + NADH => Glycerol 3-phosphate + NAD; catalysed by Glycerol-3-phosphate dehydrogenase [NAD(+)], cytoplasmic (Gpd1)
2. Oleoyl-CoA + Glycerol 3-phosphate => Coenzyme A + LysoPA(18:1(9Z)/0:0); catalysed by Glycerol-3-phosphate acyltransferase (Gpam), glycerol-3-phosphate acyltransferase
3. LysoPA(18:1(9Z)/0:0) + Linoleoyl-CoA => PA(18:1(9Z)/18:2(9Z,12Z)) + Coenzyme A; catalysed by 1-Acyl-sn-glycerol-3-phosphate acyltransferase epsilon (Agpat5)
4. Cytidine triphosphate + PA(18:1(9Z)/18:2(9Z,12Z)) => Pyrophosphate + CDP-DG(18:1(9Z)/18:2(9Z,12Z)); catalysed by Phosphatidate cytidylyltransferase 2 (Cds2)
5. CDP-DG(18:1(9Z)/18:2(9Z,12Z)) + Glycerol 3-phosphate => PGP(18:1(9Z)/18:2(9Z,12Z)) + Cytidine monophosphate; catalysed by CDP-diacylglycerol--glycerol-3-phosphate 3-phosphatidyltransferase, mitochondrial (Pgs1)

## References
PMID 3027100, PMID 3755721, PMID 3015943, PMID 1721057, PMID 16682971, PMID 16141072